One subsystem of KBase model GCF_000317495.1, a genome-scale metabolic model of Crinalium epipsammum PCC 9333: 6 reactions and 6 genes.
The model file names no subsystems; reactions are grouped by the subsystem or pathway that their identifiers have in BiGG, VMH, KEGG or MetaCyc, so a group may be only a fragment of its pathway.

reaction | equation | compartment | EC | gene rule | PMID
pyridoxine 5'-phosphate synthase | 1-deoxy-D-xylulose5-phosphate + 3-Amino-2-oxopropyl phosphate => 2 H2O + Phosphate + H+ + Pyridoxine phosphate | cytosol | 2.6.99.2 | CRI9333_RS10020 | -
Pyridoxine 5-phosphate:oxygen oxidoreductase (deaminating) | O2 + Pyridoxine phosphate => Pyridoxal phosphate + H2O2 | cytosol | 1.4.3.5 | CRI9333_RS13950 and CRI9333_RS17690 | -
Pyridoxamine-5'-phosphate:oxygen oxidoreductase (deaminating) | H2O + O2 + Pyridoxamine phosphate => NH3 + Pyridoxal phosphate + H2O2 | cytosol | 1.4.3.5 | CRI9333_RS13950 and CRI9333_RS17690 | -
NAD-dependent threonine 4-phosphate dehydrogenase | NAD + 4-(Phosphonooxy)-threonine <=> NADH + H+ + 2-Amino-3-oxo-4-phosphonooxybutyrate | cytosol | 1.1.1.262 | CRI9333_RS13305 | -
O-Phospho-4-hydroxy-L-threonine phospho-lyase (adding water) | H2O + 4-(Phosphonooxy)-threonine => Phosphate + 4-Hydroxy-L-threonine | cytosol | 4.2.3.1 | CRI9333_RS21350 and CRI9333_RS08165 | -
Pyridoxal 5-phosphate synthase | L-Glutamine + Glyceraldehyde3-phosphate + D-Ribulose5-phosphate => 3 H2O + Phosphate + Pyridoxal phosphate + L-Glutamate + H+ | cytosol | - | - | -

Genes: CRI9333_RS10020, CRI9333_RS13950, CRI9333_RS17690, CRI9333_RS13305, CRI9333_RS21350, CRI9333_RS08165

Subsystem: Vitamin B6 metabolism